Reactions with no subsystem in an organism or community that the file does not name (part 52 of 106)
Subsystem of modelKMX_Hemoglobin (edkerk/pcSecYeastSpecies), a genome-scale metabolic model of an organism or community that the file does not name. It holds 17128 reactions and 738 genes.

11415. r_0978_complex_formation
   KLMA 80113 folding -> r 0978 complex  (cytoplasm)

11416. r_0979_complex_formation
   KLMA 80113 folding -> r 0979 complex  (cytoplasm)

11417. r_0980_2_fwd_complex_formation
   KLMA 20832 folding -> r 0980 2 fwd complex  (cytoplasm)

11418. r_0980_2_rvs_complex_formation
   KLMA 20832 folding -> r 0980 2 rvs complex  (cytoplasm)

11419. r_0980_3_fwd_complex_formation
   KLMA 50636 folding -> r 0980 3 fwd complex  (cytoplasm)

11420. r_0980_3_rvs_complex_formation
   KLMA 50636 folding -> r 0980 3 rvs complex  (cytoplasm)

11421. r_0981_complex_formation
   KLMA 60514 folding -> r 0981 complex  (cytoplasm)

11422. r_0982_2_complex_formation
   KLMA 20831 folding -> r 0982 2 complex  (cytoplasm)

11423. r_0982_3_complex_formation
   KLMA 50635 folding -> r 0982 3 complex  (cytoplasm)

11424. r_0983_fwd_complex_formation
   KLMA 40526 folding -> r 0983 fwd complex  (cytoplasm)

11425. r_0983_rvs_complex_formation
   KLMA 40526 folding -> r 0983 rvs complex  (cytoplasm)

11426. r_0984_fwd_complex_formation
   KLMA 40526 folding -> r 0984 fwd complex  (cytoplasm)

11427. r_0984_rvs_complex_formation
   KLMA 40526 folding -> r 0984 rvs complex  (cytoplasm)

11428. r_0988_complex_formation
   KLMA 10488 folding -> r 0988 complex  (cytoplasm)

11429. r_0989_1_fwd_complex_formation
   KLMA 30111 folding -> r 0989 1 fwd complex  (cytoplasm)

11430. r_0989_1_rvs_complex_formation
   KLMA 30111 folding -> r 0989 1 rvs complex  (cytoplasm)

11431. r_0990_complex_formation
   KLMA 70193 folding -> r 0990 complex  (cytoplasm)

11432. r_0991_1_complex_formation
   KLMA 30111 folding -> r 0991 1 complex  (cytoplasm)

11433. r_0997_complex_formation
   KLMA 10488 folding -> r 0997 complex  (cytoplasm)

11434. r_0998_complex_formation
   KLMA 10488 folding -> r 0998 complex  (cytoplasm)

11435. r_0999_complex_formation
   KLMA 10488 folding -> r 0999 complex  (cytoplasm)

11436. r_1000_complex_formation
   KLMA 10481 folding -> r 1000 complex  (cytoplasm)

11437. r_1001_1_fwd_complex_formation
   KLMA 30111 folding -> r 1001 1 fwd complex  (cytoplasm)

11438. r_1001_1_rvs_complex_formation
   KLMA 30111 folding -> r 1001 1 rvs complex  (cytoplasm)

11439. r_1008_1_complex_formation
   KLMA 60087 folding -> r 1008 1 complex  (cytoplasm)

11440. r_1009_1_complex_formation
   KLMA 60087 folding -> r 1009 1 complex  (cytoplasm)

11441. r_1011_1_fwd_complex_formation
   KLMA 60087 folding -> r 1011 1 fwd complex  (cytoplasm)

11442. r_1011_1_rvs_complex_formation
   KLMA 60087 folding -> r 1011 1 rvs complex  (cytoplasm)

11443. r_1012_1_fwd_complex_formation
   KLMA 60087 folding -> r 1012 1 fwd complex  (cytoplasm)

11444. r_1012_1_rvs_complex_formation
   KLMA 60087 folding -> r 1012 1 rvs complex  (cytoplasm)

11445. r_1013_1_fwd_complex_formation
   KLMA 60087 folding -> r 1013 1 fwd complex  (cytoplasm)

11446. r_1013_1_rvs_complex_formation
   KLMA 60087 folding -> r 1013 1 rvs complex  (cytoplasm)

11447. r_1014_1_fwd_complex_formation
   KLMA 60087 folding -> r 1014 1 fwd complex  (cytoplasm)

11448. r_1014_1_rvs_complex_formation
   KLMA 60087 folding -> r 1014 1 rvs complex  (cytoplasm)

11449. r_1018_complex_formation
   KLMA 10513 folding -> r 1018 complex  (cytoplasm)

11450. r_1019_complex_formation
   KLMA 30650 folding -> r 1019 complex  (cytoplasm)

11451. r_1020_1_fwd_complex_formation
   KLMA 60378 folding -> r 1020 1 fwd complex  (cytoplasm)

11452. r_1020_1_rvs_complex_formation
   KLMA 60378 folding -> r 1020 1 rvs complex  (cytoplasm)

11453. r_1020_2_fwd_complex_formation
   KLMA 20276 folding -> r 1020 2 fwd complex  (cytoplasm)

11454. r_1020_2_rvs_complex_formation
   KLMA 20276 folding -> r 1020 2 rvs complex  (cytoplasm)

11455. r_1021_1_fwd_complex_formation
   KLMA 40102 folding -> r 1021 1 fwd complex  (cytoplasm)

11456. r_1021_1_rvs_complex_formation
   KLMA 40102 folding -> r 1021 1 rvs complex  (cytoplasm)

11457. r_1021_2_fwd_complex_formation
   KLMA 40220 folding -> r 1021 2 fwd complex  (cytoplasm)

11458. r_1021_2_rvs_complex_formation
   KLMA 40220 folding -> r 1021 2 rvs complex  (cytoplasm)

11459. r_1021_3_fwd_complex_formation
   KLMA 80306 folding -> r 1021 3 fwd complex  (cytoplasm)

11460. r_1021_3_rvs_complex_formation
   KLMA 80306 folding -> r 1021 3 rvs complex  (cytoplasm)

11461. r_1021_6_fwd_complex_formation
   KLMA 50315 folding -> r 1021 6 fwd complex  (cytoplasm)

11462. r_1021_6_rvs_complex_formation
   KLMA 50315 folding -> r 1021 6 rvs complex  (cytoplasm)

11463. r_1026_complex_formation
   KLMA 20290 folding -> r 1026 complex  (cytoplasm)

11464. r_1027_complex_formation
   KLMA 30526 folding -> r 1027 complex  (cytoplasm)

11465. r_1031_complex_formation
   KLMA 30250 folding -> r 1031 complex  (cytoplasm)

11466. r_1032_complex_formation
   KLMA 20181 folding -> r 1032 complex  (cytoplasm)

11467. r_1033_complex_formation
   KLMA 40115 folding -> r 1033 complex  (cytoplasm)

11468. r_1034_complex_formation
   KLMA 40115 folding -> r 1034 complex  (cytoplasm)

11469. r_1037_1_complex_formation
   KLMA 30709 folding -> r 1037 1 complex  (cytoplasm)

11470. r_1040_1_fwd_complex_formation
   KLMA 20153 folding -> r 1040 1 fwd complex  (cytoplasm)

11471. r_1040_1_rvs_complex_formation
   KLMA 20153 folding -> r 1040 1 rvs complex  (cytoplasm)

11472. r_1040_3_fwd_complex_formation
   KLMA 20259 folding -> r 1040 3 fwd complex  (cytoplasm)

11473. r_1040_3_rvs_complex_formation
   KLMA 20259 folding -> r 1040 3 rvs complex  (cytoplasm)

11474. r_1040_4_fwd_complex_formation
   KLMA 50151 folding -> r 1040 4 fwd complex  (cytoplasm)

11475. r_1040_4_rvs_complex_formation
   KLMA 50151 folding -> r 1040 4 rvs complex  (cytoplasm)

11476. r_1054_complex_formation
   KLMA 20246 folding -> r 1054 complex  (cytoplasm)

11477. r_1055_fwd_complex_formation
   KLMA 50036 folding -> r 1055 fwd complex  (cytoplasm)

11478. r_1055_rvs_complex_formation
   KLMA 50036 folding -> r 1055 rvs complex  (cytoplasm)

11479. r_1056_1_complex_formation
   KLMA 10752 folding -> r 1056 1 complex  (cytoplasm)

11480. r_1057_1_complex_formation
   KLMA 10752 folding -> r 1057 1 complex  (cytoplasm)

11481. r_1058_complex_formation
   KLMA 10752 folding -> r 1058 complex  (cytoplasm)

11482. r_1060_complex_formation
   KLMA 40418 folding -> r 1060 complex  (cytoplasm)

11483. r_1063_fwd_complex_formation
   KLMA 40426 folding -> r 1063 fwd complex  (cytoplasm)

11484. r_1063_rvs_complex_formation
   KLMA 40426 folding -> r 1063 rvs complex  (cytoplasm)

11485. r_1064_fwd_complex_formation
   KLMA 40426 folding -> r 1064 fwd complex  (cytoplasm)

11486. r_1064_rvs_complex_formation
   KLMA 40426 folding -> r 1064 rvs complex  (cytoplasm)

11487. r_1069_complex_formation
   KLMA 60469 folding -> r 1069 complex  (cytoplasm)

11488. r_1071_fwd_complex_formation
   KLMA 50488 folding -> r 1071 fwd complex  (cytoplasm)

11489. r_1071_rvs_complex_formation
   KLMA 50488 folding -> r 1071 rvs complex  (cytoplasm)

11490. r_1072_1_fwd_complex_formation
   KLMA 30099 folding -> r 1072 1 fwd complex  (cytoplasm)

11491. r_1072_1_rvs_complex_formation
   KLMA 30099 folding -> r 1072 1 rvs complex  (cytoplasm)

11492. r_1072_2_fwd_complex_formation
   KLMA 80051 folding -> r 1072 2 fwd complex  (cytoplasm)

11493. r_1072_2_rvs_complex_formation
   KLMA 80051 folding -> r 1072 2 rvs complex  (cytoplasm)

11494. r_1073_1_complex_formation
   KLMA 50608 folding -> r 1073 1 complex  (cytoplasm)

11495. r_1074_1_complex_formation
   KLMA 50608 folding -> r 1074 1 complex  (cytoplasm)

11496. r_1075_1_fwd_complex_formation
   KLMA 50328 folding -> r 1075 1 fwd complex  (cytoplasm)

11497. r_1075_1_rvs_complex_formation
   KLMA 50328 folding -> r 1075 1 rvs complex  (cytoplasm)

11498. r_1075_2_fwd_complex_formation
   KLMA 20827 folding -> r 1075 2 fwd complex  (cytoplasm)

11499. r_1075_2_rvs_complex_formation
   KLMA 20827 folding -> r 1075 2 rvs complex  (cytoplasm)

11500. r_1075_3_fwd_complex_formation
   KLMA 20834 folding -> r 1075 3 fwd complex  (cytoplasm)

11501. r_1075_3_rvs_complex_formation
   KLMA 20834 folding -> r 1075 3 rvs complex  (cytoplasm)

11502. r_1075_4_fwd_complex_formation
   KLMA 80318 folding -> r 1075 4 fwd complex  (cytoplasm)

11503. r_1075_4_rvs_complex_formation
   KLMA 80318 folding -> r 1075 4 rvs complex  (cytoplasm)

11504. r_1077_fwd_complex_formation
   KLMA 20377 folding -> r 1077 fwd complex  (cytoplasm)

11505. r_1077_rvs_complex_formation
   KLMA 20377 folding -> r 1077 rvs complex  (cytoplasm)

11506. r_1078_fwd_complex_formation
   KLMA 20377 folding -> r 1078 fwd complex  (cytoplasm)

11507. r_1078_rvs_complex_formation
   KLMA 20377 folding -> r 1078 rvs complex  (cytoplasm)

11508. r_1079_fwd_complex_formation
   KLMA 20377 folding -> r 1079 fwd complex  (cytoplasm)

11509. r_1079_rvs_complex_formation
   KLMA 20377 folding -> r 1079 rvs complex  (cytoplasm)

11510. r_1080_fwd_complex_formation
   KLMA 20377 folding -> r 1080 fwd complex  (cytoplasm)

11511. r_1080_rvs_complex_formation
   KLMA 20377 folding -> r 1080 rvs complex  (cytoplasm)

11512. r_1082_1_fwd_complex_formation
   KLMA 50328 folding -> r 1082 1 fwd complex  (cytoplasm)

11513. r_1082_1_rvs_complex_formation
   KLMA 50328 folding -> r 1082 1 rvs complex  (cytoplasm)

11514. r_1082_2_fwd_complex_formation
   KLMA 20827 folding -> r 1082 2 fwd complex  (cytoplasm)

11515. r_1082_2_rvs_complex_formation
   KLMA 20827 folding -> r 1082 2 rvs complex  (cytoplasm)

11516. r_1082_3_fwd_complex_formation
   KLMA 20834 folding -> r 1082 3 fwd complex  (cytoplasm)

11517. r_1082_3_rvs_complex_formation
   KLMA 20834 folding -> r 1082 3 rvs complex  (cytoplasm)

11518. r_1082_4_fwd_complex_formation
   KLMA 80318 folding -> r 1082 4 fwd complex  (cytoplasm)

11519. r_1082_4_rvs_complex_formation
   KLMA 80318 folding -> r 1082 4 rvs complex  (cytoplasm)

11520. r_1083_4_fwd_complex_formation
   KLMA 10742 folding -> r 1083 4 fwd complex  (cytoplasm)

11521. r_1083_4_rvs_complex_formation
   KLMA 10742 folding -> r 1083 4 rvs complex  (cytoplasm)

11522. r_1083_5_fwd_complex_formation
   KLMA 20672 folding -> r 1083 5 fwd complex  (cytoplasm)

11523. r_1083_5_rvs_complex_formation
   KLMA 20672 folding -> r 1083 5 rvs complex  (cytoplasm)

11524. r_1084_1_fwd_complex_formation
   KLMA 40102 folding -> r 1084 1 fwd complex  (cytoplasm)

11525. r_1084_1_rvs_complex_formation
   KLMA 40102 folding -> r 1084 1 rvs complex  (cytoplasm)

11526. r_1084_2_fwd_complex_formation
   KLMA 40220 folding -> r 1084 2 fwd complex  (cytoplasm)

11527. r_1084_2_rvs_complex_formation
   KLMA 40220 folding -> r 1084 2 rvs complex  (cytoplasm)

11528. r_1084_3_fwd_complex_formation
   KLMA 80306 folding -> r 1084 3 fwd complex  (cytoplasm)

11529. r_1084_3_rvs_complex_formation
   KLMA 80306 folding -> r 1084 3 rvs complex  (cytoplasm)

11530. r_1084_5_fwd_complex_formation
   KLMA 80339 folding -> r 1084 5 fwd complex  (cytoplasm)

11531. r_1084_5_rvs_complex_formation
   KLMA 80339 folding -> r 1084 5 rvs complex  (cytoplasm)

11532. r_1084_6_fwd_complex_formation
   KLMA 60425 folding -> r 1084 6 fwd complex  (cytoplasm)

11533. r_1084_6_rvs_complex_formation
   KLMA 60425 folding -> r 1084 6 rvs complex  (cytoplasm)

11534. r_1089_complex_formation
   KLMA 50619 folding -> r 1089 complex  (cytoplasm)

11535. r_1090_1_complex_formation
   KLMA 10464 folding -> r 1090 1 complex  (cytoplasm)

11536. r_1090_2_complex_formation
   KLMA 20781 folding -> r 1090 2 complex  (cytoplasm)

11537. r_1090_4_complex_formation
   KLMA 40153 folding -> r 1090 4 complex  (cytoplasm)

11538. r_1091_4_fwd_complex_formation
   KLMA 10742 folding -> r 1091 4 fwd complex  (cytoplasm)

11539. r_1091_4_rvs_complex_formation
   KLMA 10742 folding -> r 1091 4 rvs complex  (cytoplasm)

11540. r_1091_5_fwd_complex_formation
   KLMA 20672 folding -> r 1091 5 fwd complex  (cytoplasm)

11541. r_1091_5_rvs_complex_formation
   KLMA 20672 folding -> r 1091 5 rvs complex  (cytoplasm)

11542. r_1092_4_fwd_complex_formation
   KLMA 10742 folding -> r 1092 4 fwd complex  (cytoplasm)

11543. r_1092_4_rvs_complex_formation
   KLMA 10742 folding -> r 1092 4 rvs complex  (cytoplasm)

11544. r_1092_5_fwd_complex_formation
   KLMA 20672 folding -> r 1092 5 fwd complex  (cytoplasm)

11545. r_1092_5_rvs_complex_formation
   KLMA 20672 folding -> r 1092 5 rvs complex  (cytoplasm)

11546. r_1093_4_fwd_complex_formation
   KLMA 10742 folding -> r 1093 4 fwd complex  (cytoplasm)

11547. r_1093_4_rvs_complex_formation
   KLMA 10742 folding -> r 1093 4 rvs complex  (cytoplasm)

11548. r_1093_5_fwd_complex_formation
   KLMA 20672 folding -> r 1093 5 fwd complex  (cytoplasm)

11549. r_1093_5_rvs_complex_formation
   KLMA 20672 folding -> r 1093 5 rvs complex  (cytoplasm)

11550. r_1094_4_fwd_complex_formation
   KLMA 10742 folding -> r 1094 4 fwd complex  (cytoplasm)

11551. r_1094_4_rvs_complex_formation
   KLMA 10742 folding -> r 1094 4 rvs complex  (cytoplasm)

11552. r_1094_5_fwd_complex_formation
   KLMA 20672 folding -> r 1094 5 fwd complex  (cytoplasm)

11553. r_1094_5_rvs_complex_formation
   KLMA 20672 folding -> r 1094 5 rvs complex  (cytoplasm)

11554. r_1096_1_fwd_complex_formation
   KLMA 50229 folding -> r 1096 1 fwd complex  (cytoplasm)

11555. r_1096_1_rvs_complex_formation
   KLMA 50229 folding -> r 1096 1 rvs complex  (cytoplasm)

11556. r_1096_2_fwd_complex_formation
   KLMA 60464 folding -> r 1096 2 fwd complex  (cytoplasm)

11557. r_1096_2_rvs_complex_formation
   KLMA 60464 folding -> r 1096 2 rvs complex  (cytoplasm)

11558. r_1099_complex_formation
   KLMA 70127 folding -> r 1099 complex  (cytoplasm)

11559. r_1100_complex_formation
   KLMA 70127 folding -> r 1100 complex  (cytoplasm)

11560. r_1101_2_complex_formation
   KLMA 30211 folding -> r 1101 2 complex  (cytoplasm)

11561. r_1104_complex_formation
   KLMA 40191 folding -> r 1104 complex  (cytoplasm)

11562. r_1105_complex_formation
   KLMA 80312 folding -> r 1105 complex  (cytoplasm)

11563. r_1106_1_complex_formation
   KLMA 40122 folding -> r 1106 1 complex  (cytoplasm)

11564. r_1107_1_complex_formation
   KLMA 10483 folding -> r 1107 1 complex  (cytoplasm)

11565. r_1108_1_complex_formation
   KLMA 20493 folding -> r 1108 1 complex  (cytoplasm)

11566. r_1108_2_complex_formation
   KLMA 60301 folding -> r 1108 2 complex  (cytoplasm)

11567. r_1110_2_complex_formation
   KLMA 10524 folding -> r 1110 2 complex  (cytoplasm)

11568. r_1111_2_complex_formation
   KLMA 60476 folding -> r 1111 2 complex  (cytoplasm)

11569. r_1113_1_complex_formation
   KLMA 10670 folding -> r 1113 1 complex  (cytoplasm)

11570. r_1119_fwd_complex_formation
   KLMA 70371 folding -> r 1119 fwd complex  (cytoplasm)

11571. r_1119_rvs_complex_formation
   KLMA 70371 folding -> r 1119 rvs complex  (cytoplasm)

11572. r_1120_2_fwd_complex_formation
   KLMA 70102 folding -> r 1120 2 fwd complex  (cytoplasm)

11573. r_1120_2_rvs_complex_formation
   KLMA 70102 folding -> r 1120 2 rvs complex  (cytoplasm)

11574. r_1121_2_complex_formation
   KLMA 60413 folding -> r 1121 2 complex  (cytoplasm)

11575. r_1121_3_complex_formation
   KLMA 60415 folding -> r 1121 3 complex  (cytoplasm)

11576. r_1122_complex_formation
   KLMA 50536 folding -> r 1122 complex  (cytoplasm)

11577. r_1124_1_fwd_complex_formation
   KLMA 60286 folding -> r 1124 1 fwd complex  (cytoplasm)

11578. r_1124_1_rvs_complex_formation
   KLMA 60286 folding -> r 1124 1 rvs complex  (cytoplasm)

11579. r_1124_2_fwd_complex_formation
   KLMA 80178 folding -> r 1124 2 fwd complex  (cytoplasm)

11580. r_1124_2_rvs_complex_formation
   KLMA 80178 folding -> r 1124 2 rvs complex  (cytoplasm)

11581. r_1125_1_fwd_complex_formation
   KLMA 60286 folding -> r 1125 1 fwd complex  (cytoplasm)

11582. r_1125_1_rvs_complex_formation
   KLMA 60286 folding -> r 1125 1 rvs complex  (cytoplasm)

11583. r_1125_2_fwd_complex_formation
   KLMA 80178 folding -> r 1125 2 fwd complex  (cytoplasm)

11584. r_1125_2_rvs_complex_formation
   KLMA 80178 folding -> r 1125 2 rvs complex  (cytoplasm)

11585. r_1126_complex_formation
   KLMA 30250 folding -> r 1126 complex  (cytoplasm)

11586. r_1127_complex_formation
   KLMA 50217 folding -> r 1127 complex  (cytoplasm)

11587. r_1129_2_complex_formation
   KLMA 20637 folding -> r 1129 2 complex  (cytoplasm)

11588. r_1130_2_complex_formation
   KLMA 20637 folding -> r 1130 2 complex  (cytoplasm)

11589. r_1131_1_fwd_complex_formation
   KLMA 20354 folding -> r 1131 1 fwd complex  (cytoplasm)

11590. r_1131_1_rvs_complex_formation
   KLMA 20354 folding -> r 1131 1 rvs complex  (cytoplasm)

11591. r_1131_2_fwd_complex_formation
   KLMA 80406 folding -> r 1131 2 fwd complex  (cytoplasm)

11592. r_1131_2_rvs_complex_formation
   KLMA 80406 folding -> r 1131 2 rvs complex  (cytoplasm)

11593. r_1136_1_fwd_complex_formation
   KLMA 40102 folding -> r 1136 1 fwd complex  (cytoplasm)

11594. r_1136_1_rvs_complex_formation
   KLMA 40102 folding -> r 1136 1 rvs complex  (cytoplasm)

11595. r_1136_2_fwd_complex_formation
   KLMA 40220 folding -> r 1136 2 fwd complex  (cytoplasm)

11596. r_1136_2_rvs_complex_formation
   KLMA 40220 folding -> r 1136 2 rvs complex  (cytoplasm)

11597. r_1136_3_fwd_complex_formation
   KLMA 80306 folding -> r 1136 3 fwd complex  (cytoplasm)

11598. r_1136_3_rvs_complex_formation
   KLMA 80306 folding -> r 1136 3 rvs complex  (cytoplasm)

11599. r_1136_6_fwd_complex_formation
   KLMA 50315 folding -> r 1136 6 fwd complex  (cytoplasm)

11600. r_1136_6_rvs_complex_formation
   KLMA 50315 folding -> r 1136 6 rvs complex  (cytoplasm)

11601. r_1137_complex_formation
   KLMA 40053 folding -> r 1137 complex  (cytoplasm)

11602. r_1138_3_complex_formation
   KLMA 60439 folding -> r 1138 3 complex  (cytoplasm)

11603. r_1139_3_complex_formation
   KLMA 60439 folding -> r 1139 3 complex  (cytoplasm)

11604. r_1141_1_fwd_complex_formation
   KLMA 30088 folding -> r 1141 1 fwd complex  (cytoplasm)

11605. r_1141_1_rvs_complex_formation
   KLMA 30088 folding -> r 1141 1 rvs complex  (cytoplasm)

11606. r_1141_2_fwd_complex_formation
   KLMA 70312 folding -> r 1141 2 fwd complex  (cytoplasm)

11607. r_1141_2_rvs_complex_formation
   KLMA 70312 folding -> r 1141 2 rvs complex  (cytoplasm)

11608. r_1142_complex_formation
   KLMA 60279 folding -> r 1142 complex  (cytoplasm)

11609. r_1143_complex_formation
   KLMA 30203 folding -> r 1143 complex  (cytoplasm)

11610. r_1144_complex_formation
   KLMA 30203 folding -> r 1144 complex  (cytoplasm)

11611. r_1145_1_complex_formation
   KLMA 40102 folding -> r 1145 1 complex  (cytoplasm)

11612. r_1145_2_complex_formation
   KLMA 40220 folding -> r 1145 2 complex  (cytoplasm)

11613. r_1145_3_complex_formation
   KLMA 80306 folding -> r 1145 3 complex  (cytoplasm)

11614. r_1145_6_complex_formation
   KLMA 50315 folding -> r 1145 6 complex  (cytoplasm)

11615. r_1146_1_complex_formation
   KLMA 40102 folding -> r 1146 1 complex  (cytoplasm)

11616. r_1146_2_complex_formation
   KLMA 40220 folding -> r 1146 2 complex  (cytoplasm)

11617. r_1146_3_complex_formation
   KLMA 80306 folding -> r 1146 3 complex  (cytoplasm)

11618. r_1146_6_complex_formation
   KLMA 50315 folding -> r 1146 6 complex  (cytoplasm)

11619. r_1147_complex_formation
   KLMA 80339 folding -> r 1147 complex  (cytoplasm)

11620. r_1148_1_complex_formation
   KLMA 40102 folding -> r 1148 1 complex  (cytoplasm)

11621. r_1148_2_complex_formation
   KLMA 40220 folding -> r 1148 2 complex  (cytoplasm)

11622. r_1148_3_complex_formation
   KLMA 80306 folding -> r 1148 3 complex  (cytoplasm)

11623. r_1148_6_complex_formation
   KLMA 50315 folding -> r 1148 6 complex  (cytoplasm)

11624. r_1149_1_complex_formation
   KLMA 40102 folding -> r 1149 1 complex  (cytoplasm)

11625. r_1149_2_complex_formation
   KLMA 40220 folding -> r 1149 2 complex  (cytoplasm)

11626. r_1149_3_complex_formation
   KLMA 80306 folding -> r 1149 3 complex  (cytoplasm)

11627. r_1149_6_complex_formation
   KLMA 50315 folding -> r 1149 6 complex  (cytoplasm)

11628. r_1150_complex_formation
   KLMA 80339 folding -> r 1150 complex  (cytoplasm)

11629. r_1151_fwd_complex_formation
   KLMA 20256 folding -> r 1151 fwd complex  (cytoplasm)

11630. r_1151_rvs_complex_formation
   KLMA 20256 folding -> r 1151 rvs complex  (cytoplasm)

11631. r_1153_complex_formation
   KLMA 40523 folding -> r 1153 complex  (cytoplasm)

11632. r_1154_complex_formation
   KLMA 60412 folding -> r 1154 complex  (cytoplasm)

11633. r_1156_complex_formation
   KLMA 30295 folding -> r 1156 complex  (cytoplasm)

11634. r_1157_1_complex_formation
   KLMA 50258 folding -> r 1157 1 complex  (cytoplasm)

11635. r_1157_2_complex_formation
   KLMA 50193 folding -> r 1157 2 complex  (cytoplasm)

11636. r_1158_fwd_complex_formation
   KLMA 80142 folding -> r 1158 fwd complex  (cytoplasm)

11637. r_1158_rvs_complex_formation
   KLMA 80142 folding -> r 1158 rvs complex  (cytoplasm)

11638. r_1159_1_fwd_complex_formation
   KLMA 10458 folding -> r 1159 1 fwd complex  (cytoplasm)

11639. r_1159_1_rvs_complex_formation
   KLMA 10458 folding -> r 1159 1 rvs complex  (cytoplasm)

11640. r_1159_2_fwd_complex_formation
   KLMA 10592 folding -> r 1159 2 fwd complex  (cytoplasm)

11641. r_1159_2_rvs_complex_formation
   KLMA 10592 folding -> r 1159 2 rvs complex  (cytoplasm)

11642. r_1160_complex_formation
   KLMA 10783 folding -> r 1160 complex  (cytoplasm)

11643. r_1161_complex_formation
   KLMA 10783 folding -> r 1161 complex  (cytoplasm)

11644. r_1163_complex_formation
   KLMA 30295 folding -> r 1163 complex  (cytoplasm)

11645. r_1164_complex_formation
   KLMA 30295 folding -> r 1164 complex  (cytoplasm)

11646. r_1165_complex_formation
   KLMA 30295 folding -> r 1165 complex  (cytoplasm)

11647. r_1167_1_fwd_complex_formation
   KLMA 30577 folding -> r 1167 1 fwd complex  (cytoplasm)

11648. r_1167_1_rvs_complex_formation
   KLMA 30577 folding -> r 1167 1 rvs complex  (cytoplasm)

11649. r_1167_2_fwd_complex_formation
   KLMA 40310 folding -> r 1167 2 fwd complex  (cytoplasm)

11650. r_1167_2_rvs_complex_formation
   KLMA 40310 folding -> r 1167 2 rvs complex  (cytoplasm)

11651. r_1168_fwd_complex_formation
   KLMA 30577 folding -> r 1168 fwd complex  (cytoplasm)

11652. r_1168_rvs_complex_formation
   KLMA 30577 folding -> r 1168 rvs complex  (cytoplasm)

11653. r_1169_complex_formation
   KLMA 30398 folding -> r 1169 complex  (cytoplasm)

11654. r_1170_complex_formation
   KLMA 30009 folding -> r 1170 complex  (cytoplasm)

11655. r_1171_fwd_complex_formation
   KLMA 70371 folding -> r 1171 fwd complex  (cytoplasm)

11656. r_1171_rvs_complex_formation
   KLMA 70371 folding -> r 1171 rvs complex  (cytoplasm)

11657. r_1172_1_complex_formation
   KLMA 60131 folding -> r 1172 1 complex  (cytoplasm)

11658. r_1175_1_fwd_complex_formation
   KLMA 30088 folding -> r 1175 1 fwd complex  (cytoplasm)

11659. r_1175_1_rvs_complex_formation
   KLMA 30088 folding -> r 1175 1 rvs complex  (cytoplasm)

11660. r_1175_2_fwd_complex_formation
   KLMA 70312 folding -> r 1175 2 fwd complex  (cytoplasm)

11661. r_1175_2_rvs_complex_formation
   KLMA 70312 folding -> r 1175 2 rvs complex  (cytoplasm)

11662. r_1180_2_complex_formation
   KLMA 80301 folding -> r 1180 2 complex  (cytoplasm)

11663. r_1183_complex_formation
   KLMA 20604 folding -> r 1183 complex  (cytoplasm)

11664. r_1184_complex_formation
   KLMA 20604 folding -> r 1184 complex  (cytoplasm)

11665. r_1185_fwd_complex_formation
   KLMA 40301 folding -> r 1185 fwd complex  (cytoplasm)

11666. r_1185_rvs_complex_formation
   KLMA 40301 folding -> r 1185 rvs complex  (cytoplasm)

11667. r_1186_complex_formation
   KLMA 20288 folding -> r 1186 complex  (cytoplasm)

11668. r_1187_complex_formation
   KLMA 70044 folding -> r 1187 complex  (cytoplasm)

11669. r_1188_fwd_complex_formation
   KLMA 60423 folding -> r 1188 fwd complex  (cytoplasm)

11670. r_1188_rvs_complex_formation
   KLMA 60423 folding -> r 1188 rvs complex  (cytoplasm)

11671. r_1189_complex_formation
   KLMA 30009 folding -> r 1189 complex  (cytoplasm)

11672. r_1190_fwd_complex_formation
   KLMA 10683 folding -> r 1190 fwd complex  (cytoplasm)

11673. r_1190_rvs_complex_formation
   KLMA 10683 folding -> r 1190 rvs complex  (cytoplasm)

11674. r_1195_complex_formation
   KLMA 30024 folding -> r 1195 complex  (cytoplasm)

11675. r_1196_complex_formation
   KLMA 30024 folding -> r 1196 complex  (cytoplasm)

11676. r_1197_complex_formation
   KLMA 10677 folding -> r 1197 complex  (cytoplasm)

11677. r_1201_1_complex_formation
   KLMA 30602 folding -> r 1201 1 complex  (cytoplasm)

11678. r_1201_2_complex_formation
   KLMA 50533 folding -> r 1201 2 complex  (cytoplasm)

11679. r_1202_complex_formation
   KLMA 60075 folding -> r 1202 complex  (cytoplasm)

11680. r_1205_1_complex_formation
   KLMA 50315 folding -> r 1205 1 complex  (cytoplasm)

11681. r_1206_1_complex_formation
   KLMA 50315 folding -> r 1206 1 complex  (cytoplasm)

11682. r_1207_fwd_complex_formation
   KLMA 40290 folding -> r 1207 fwd complex  (cytoplasm)

11683. r_1207_rvs_complex_formation
   KLMA 40290 folding -> r 1207 rvs complex  (cytoplasm)

11684. r_1208_fwd_complex_formation
   KLMA 40290 folding -> r 1208 fwd complex  (cytoplasm)

11685. r_1208_rvs_complex_formation
   KLMA 40290 folding -> r 1208 rvs complex  (cytoplasm)

11686. r_1211_complex_formation
   KLMA 70371 folding -> r 1211 complex  (cytoplasm)

11687. r_1212_fwd_complex_formation
   KLMA 70371 folding -> r 1212 fwd complex  (cytoplasm)

11688. r_1212_rvs_complex_formation
   KLMA 70371 folding -> r 1212 rvs complex  (cytoplasm)

11689. r_1217_fwd_complex_formation
   KLMA 80317 folding -> r 1217 fwd complex  (cytoplasm)

11690. r_1217_rvs_complex_formation
   KLMA 80317 folding -> r 1217 rvs complex  (cytoplasm)

11691. r_1510_3_fwd_complex_formation
   KLMA 20459 folding -> r 1510 3 fwd complex  (cytoplasm)

11692. r_1510_3_rvs_complex_formation
   KLMA 20459 folding -> r 1510 3 rvs complex  (cytoplasm)

11693. r_1510_4_fwd_complex_formation
   KLMA 80367 folding -> r 1510 4 fwd complex  (cytoplasm)

11694. r_1510_4_rvs_complex_formation
   KLMA 80367 folding -> r 1510 4 rvs complex  (cytoplasm)

11695. r_1510_5_fwd_complex_formation
   KLMA 50592 folding -> r 1510 5 fwd complex  (cytoplasm)

11696. r_1510_5_rvs_complex_formation
   KLMA 50592 folding -> r 1510 5 rvs complex  (cytoplasm)

11697. r_1511_4_fwd_complex_formation
   KLMA 20459 folding -> r 1511 4 fwd complex  (cytoplasm)

11698. r_1511_4_rvs_complex_formation
   KLMA 20459 folding -> r 1511 4 rvs complex  (cytoplasm)

11699. r_1511_5_fwd_complex_formation
   KLMA 80367 folding -> r 1511 5 fwd complex  (cytoplasm)

11700. r_1511_5_rvs_complex_formation
   KLMA 80367 folding -> r 1511 5 rvs complex  (cytoplasm)

11701. r_1511_6_fwd_complex_formation
   KLMA 50592 folding -> r 1511 6 fwd complex  (cytoplasm)

11702. r_1511_6_rvs_complex_formation
   KLMA 50592 folding -> r 1511 6 rvs complex  (cytoplasm)

11703. r_1512_4_fwd_complex_formation
   KLMA 20459 folding -> r 1512 4 fwd complex  (cytoplasm)

11704. r_1512_4_rvs_complex_formation
   KLMA 20459 folding -> r 1512 4 rvs complex  (cytoplasm)

11705. r_1512_5_fwd_complex_formation
   KLMA 80367 folding -> r 1512 5 fwd complex  (cytoplasm)

11706. r_1512_5_rvs_complex_formation
   KLMA 80367 folding -> r 1512 5 rvs complex  (cytoplasm)

11707. r_1512_6_fwd_complex_formation
   KLMA 50592 folding -> r 1512 6 fwd complex  (cytoplasm)

11708. r_1512_6_rvs_complex_formation
   KLMA 50592 folding -> r 1512 6 rvs complex  (cytoplasm)

11709. r_1517_4_fwd_complex_formation
   KLMA 20459 folding -> r 1517 4 fwd complex  (cytoplasm)

11710. r_1517_4_rvs_complex_formation
   KLMA 20459 folding -> r 1517 4 rvs complex  (cytoplasm)

11711. r_1517_5_fwd_complex_formation
   KLMA 80367 folding -> r 1517 5 fwd complex  (cytoplasm)

11712. r_1517_5_rvs_complex_formation
   KLMA 80367 folding -> r 1517 5 rvs complex  (cytoplasm)

11713. r_1517_6_fwd_complex_formation
   KLMA 50592 folding -> r 1517 6 fwd complex  (cytoplasm)

11714. r_1517_6_rvs_complex_formation
   KLMA 50592 folding -> r 1517 6 rvs complex  (cytoplasm)

11715. r_1518_4_fwd_complex_formation
   KLMA 20459 folding -> r 1518 4 fwd complex  (cytoplasm)

11716. r_1518_4_rvs_complex_formation
   KLMA 20459 folding -> r 1518 4 rvs complex  (cytoplasm)

11717. r_1518_5_fwd_complex_formation
   KLMA 80367 folding -> r 1518 5 fwd complex  (cytoplasm)

11718. r_1518_5_rvs_complex_formation
   KLMA 80367 folding -> r 1518 5 rvs complex  (cytoplasm)

11719. r_1518_6_fwd_complex_formation
   KLMA 50592 folding -> r 1518 6 fwd complex  (cytoplasm)

11720. r_1518_6_rvs_complex_formation
   KLMA 50592 folding -> r 1518 6 rvs complex  (cytoplasm)

11721. r_1519_3_fwd_complex_formation
   KLMA 20459 folding -> r 1519 3 fwd complex  (cytoplasm)

11722. r_1519_3_rvs_complex_formation
   KLMA 20459 folding -> r 1519 3 rvs complex  (cytoplasm)

11723. r_1519_4_fwd_complex_formation
   KLMA 80367 folding -> r 1519 4 fwd complex  (cytoplasm)

11724. r_1519_4_rvs_complex_formation
   KLMA 80367 folding -> r 1519 4 rvs complex  (cytoplasm)

11725. r_1519_5_fwd_complex_formation
   KLMA 50592 folding -> r 1519 5 fwd complex  (cytoplasm)

11726. r_1519_5_rvs_complex_formation
   KLMA 50592 folding -> r 1519 5 rvs complex  (cytoplasm)

11727. r_1528_3_fwd_complex_formation
   KLMA 20459 folding -> r 1528 3 fwd complex  (cytoplasm)

11728. r_1528_3_rvs_complex_formation
   KLMA 20459 folding -> r 1528 3 rvs complex  (cytoplasm)

11729. r_1528_4_fwd_complex_formation
   KLMA 80367 folding -> r 1528 4 fwd complex  (cytoplasm)

11730. r_1528_4_rvs_complex_formation
   KLMA 80367 folding -> r 1528 4 rvs complex  (cytoplasm)

11731. r_1528_5_fwd_complex_formation
   KLMA 50592 folding -> r 1528 5 fwd complex  (cytoplasm)

11732. r_1528_5_rvs_complex_formation
   KLMA 50592 folding -> r 1528 5 rvs complex  (cytoplasm)

11733. r_1544_3_fwd_complex_formation
   KLMA 20459 folding -> r 1544 3 fwd complex  (cytoplasm)

11734. r_1544_3_rvs_complex_formation
   KLMA 20459 folding -> r 1544 3 rvs complex  (cytoplasm)

11735. r_1544_4_fwd_complex_formation
   KLMA 80367 folding -> r 1544 4 fwd complex  (cytoplasm)

11736. r_1544_4_rvs_complex_formation
   KLMA 80367 folding -> r 1544 4 rvs complex  (cytoplasm)

11737. r_1544_5_fwd_complex_formation
   KLMA 50592 folding -> r 1544 5 fwd complex  (cytoplasm)

11738. r_1544_5_rvs_complex_formation
   KLMA 50592 folding -> r 1544 5 rvs complex  (cytoplasm)

11739. r_1554_10_fwd_complex_formation
   KLMA 80367 folding -> r 1554 10 fwd complex  (cytoplasm)

11740. r_1554_10_rvs_complex_formation
   KLMA 80367 folding -> r 1554 10 rvs complex  (cytoplasm)

11741. r_1554_11_fwd_complex_formation
   KLMA 50592 folding -> r 1554 11 fwd complex  (cytoplasm)

11742. r_1554_11_rvs_complex_formation
   KLMA 50592 folding -> r 1554 11 rvs complex  (cytoplasm)

11743. r_1554_9_fwd_complex_formation
   KLMA 20459 folding -> r 1554 9 fwd complex  (cytoplasm)

11744. r_1554_9_rvs_complex_formation
   KLMA 20459 folding -> r 1554 9 rvs complex  (cytoplasm)

11745. r_1565_3_fwd_complex_formation
   KLMA 20459 folding -> r 1565 3 fwd complex  (cytoplasm)

11746. r_1565_3_rvs_complex_formation
   KLMA 20459 folding -> r 1565 3 rvs complex  (cytoplasm)

11747. r_1565_4_fwd_complex_formation
   KLMA 80367 folding -> r 1565 4 fwd complex  (cytoplasm)

11748. r_1565_4_rvs_complex_formation
   KLMA 80367 folding -> r 1565 4 rvs complex  (cytoplasm)

11749. r_1565_5_fwd_complex_formation
   KLMA 50592 folding -> r 1565 5 fwd complex  (cytoplasm)

11750. r_1565_5_rvs_complex_formation
   KLMA 50592 folding -> r 1565 5 rvs complex  (cytoplasm)

11751. r_1566_4_fwd_complex_formation
   KLMA 20459 folding -> r 1566 4 fwd complex  (cytoplasm)

11752. r_1566_4_rvs_complex_formation
   KLMA 20459 folding -> r 1566 4 rvs complex  (cytoplasm)

11753. r_1566_5_fwd_complex_formation
   KLMA 80367 folding -> r 1566 5 fwd complex  (cytoplasm)

11754. r_1566_5_rvs_complex_formation
   KLMA 80367 folding -> r 1566 5 rvs complex  (cytoplasm)

11755. r_1566_6_fwd_complex_formation
   KLMA 50592 folding -> r 1566 6 fwd complex  (cytoplasm)

11756. r_1566_6_rvs_complex_formation
   KLMA 50592 folding -> r 1566 6 rvs complex  (cytoplasm)

11757. r_1570_3_fwd_complex_formation
   KLMA 20459 folding -> r 1570 3 fwd complex  (cytoplasm)

11758. r_1570_3_rvs_complex_formation
   KLMA 20459 folding -> r 1570 3 rvs complex  (cytoplasm)

11759. r_1570_4_fwd_complex_formation
   KLMA 80367 folding -> r 1570 4 fwd complex  (cytoplasm)

11760. r_1570_4_rvs_complex_formation
   KLMA 80367 folding -> r 1570 4 rvs complex  (cytoplasm)

11761. r_1570_5_fwd_complex_formation
   KLMA 50592 folding -> r 1570 5 fwd complex  (cytoplasm)

11762. r_1570_5_rvs_complex_formation
   KLMA 50592 folding -> r 1570 5 rvs complex  (cytoplasm)

11763. r_1571_3_fwd_complex_formation
   KLMA 20459 folding -> r 1571 3 fwd complex  (cytoplasm)

11764. r_1571_3_rvs_complex_formation
   KLMA 20459 folding -> r 1571 3 rvs complex  (cytoplasm)

11765. r_1571_4_fwd_complex_formation
   KLMA 80367 folding -> r 1571 4 fwd complex  (cytoplasm)

11766. r_1571_4_rvs_complex_formation
   KLMA 80367 folding -> r 1571 4 rvs complex  (cytoplasm)

11767. r_1571_5_fwd_complex_formation
   KLMA 50592 folding -> r 1571 5 fwd complex  (cytoplasm)

11768. r_1571_5_rvs_complex_formation
   KLMA 50592 folding -> r 1571 5 rvs complex  (cytoplasm)

11769. r_1573_2_fwd_complex_formation
   KLMA 20459 folding -> r 1573 2 fwd complex  (cytoplasm)

11770. r_1573_2_rvs_complex_formation
   KLMA 20459 folding -> r 1573 2 rvs complex  (cytoplasm)

11771. r_1573_3_fwd_complex_formation
   KLMA 80367 folding -> r 1573 3 fwd complex  (cytoplasm)

11772. r_1573_3_rvs_complex_formation
   KLMA 80367 folding -> r 1573 3 rvs complex  (cytoplasm)

11773. r_1573_4_fwd_complex_formation
   KLMA 50592 folding -> r 1573 4 fwd complex  (cytoplasm)

11774. r_1573_4_rvs_complex_formation
   KLMA 50592 folding -> r 1573 4 rvs complex  (cytoplasm)

11775. r_1580_3_fwd_complex_formation
   KLMA 20459 folding -> r 1580 3 fwd complex  (cytoplasm)

11776. r_1580_3_rvs_complex_formation
   KLMA 20459 folding -> r 1580 3 rvs complex  (cytoplasm)

11777. r_1580_4_fwd_complex_formation
   KLMA 80367 folding -> r 1580 4 fwd complex  (cytoplasm)

11778. r_1580_4_rvs_complex_formation
   KLMA 80367 folding -> r 1580 4 rvs complex  (cytoplasm)

11779. r_1580_5_fwd_complex_formation
   KLMA 50592 folding -> r 1580 5 fwd complex  (cytoplasm)

11780. r_1580_5_rvs_complex_formation
   KLMA 50592 folding -> r 1580 5 rvs complex  (cytoplasm)

11781. r_1608_5_fwd_complex_formation
   KLMA 20459 folding -> r 1608 5 fwd complex  (cytoplasm)

11782. r_1608_5_rvs_complex_formation
   KLMA 20459 folding -> r 1608 5 rvs complex  (cytoplasm)

11783. r_1608_6_fwd_complex_formation
   KLMA 80367 folding -> r 1608 6 fwd complex  (cytoplasm)

11784. r_1608_6_rvs_complex_formation
   KLMA 80367 folding -> r 1608 6 rvs complex  (cytoplasm)

11785. r_1608_7_fwd_complex_formation
   KLMA 50592 folding -> r 1608 7 fwd complex  (cytoplasm)

11786. r_1608_7_rvs_complex_formation
   KLMA 50592 folding -> r 1608 7 rvs complex  (cytoplasm)

11787. r_1610_3_fwd_complex_formation
   KLMA 20459 folding -> r 1610 3 fwd complex  (cytoplasm)

11788. r_1610_3_rvs_complex_formation
   KLMA 20459 folding -> r 1610 3 rvs complex  (cytoplasm)

11789. r_1610_4_fwd_complex_formation
   KLMA 80367 folding -> r 1610 4 fwd complex  (cytoplasm)

11790. r_1610_4_rvs_complex_formation
   KLMA 80367 folding -> r 1610 4 rvs complex  (cytoplasm)

11791. r_1610_5_fwd_complex_formation
   KLMA 50592 folding -> r 1610 5 fwd complex  (cytoplasm)

11792. r_1610_5_rvs_complex_formation
   KLMA 50592 folding -> r 1610 5 rvs complex  (cytoplasm)

11793. r_1624_2_fwd_complex_formation
   KLMA 20459 folding -> r 1624 2 fwd complex  (cytoplasm)

11794. r_1624_2_rvs_complex_formation
   KLMA 20459 folding -> r 1624 2 rvs complex  (cytoplasm)

11795. r_1624_3_fwd_complex_formation
   KLMA 80367 folding -> r 1624 3 fwd complex  (cytoplasm)

11796. r_1624_3_rvs_complex_formation
   KLMA 80367 folding -> r 1624 3 rvs complex  (cytoplasm)

11797. r_1624_4_fwd_complex_formation
   KLMA 50592 folding -> r 1624 4 fwd complex  (cytoplasm)

11798. r_1624_4_rvs_complex_formation
   KLMA 50592 folding -> r 1624 4 rvs complex  (cytoplasm)

11799. r_1631_10_fwd_complex_formation
   KLMA 50592 folding -> r 1631 10 fwd complex  (cytoplasm)

11800. r_1631_10_rvs_complex_formation
   KLMA 50592 folding -> r 1631 10 rvs complex  (cytoplasm)

11801. r_1631_8_fwd_complex_formation
   KLMA 20459 folding -> r 1631 8 fwd complex  (cytoplasm)

11802. r_1631_8_rvs_complex_formation
   KLMA 20459 folding -> r 1631 8 rvs complex  (cytoplasm)

11803. r_1631_9_fwd_complex_formation
   KLMA 80367 folding -> r 1631 9 fwd complex  (cytoplasm)

11804. r_1631_9_rvs_complex_formation
   KLMA 80367 folding -> r 1631 9 rvs complex  (cytoplasm)

11805. r_1639_3_fwd_complex_formation
   KLMA 20459 folding -> r 1639 3 fwd complex  (cytoplasm)

11806. r_1639_3_rvs_complex_formation
   KLMA 20459 folding -> r 1639 3 rvs complex  (cytoplasm)

11807. r_1639_4_fwd_complex_formation
   KLMA 80367 folding -> r 1639 4 fwd complex  (cytoplasm)

11808. r_1639_4_rvs_complex_formation
   KLMA 80367 folding -> r 1639 4 rvs complex  (cytoplasm)

11809. r_1639_5_fwd_complex_formation
   KLMA 50592 folding -> r 1639 5 fwd complex  (cytoplasm)

11810. r_1639_5_rvs_complex_formation
   KLMA 50592 folding -> r 1639 5 rvs complex  (cytoplasm)

11811. r_1646_3_fwd_complex_formation
   KLMA 20459 folding -> r 1646 3 fwd complex  (cytoplasm)

11812. r_1646_3_rvs_complex_formation
   KLMA 20459 folding -> r 1646 3 rvs complex  (cytoplasm)

11813. r_1646_4_fwd_complex_formation
   KLMA 80367 folding -> r 1646 4 fwd complex  (cytoplasm)

11814. r_1646_4_rvs_complex_formation
   KLMA 80367 folding -> r 1646 4 rvs complex  (cytoplasm)

11815. r_1646_5_fwd_complex_formation
   KLMA 50592 folding -> r 1646 5 fwd complex  (cytoplasm)

11816. r_1646_5_rvs_complex_formation
   KLMA 50592 folding -> r 1646 5 rvs complex  (cytoplasm)

11817. r_1653_3_fwd_complex_formation
   KLMA 20459 folding -> r 1653 3 fwd complex  (cytoplasm)

11818. r_1653_3_rvs_complex_formation
   KLMA 20459 folding -> r 1653 3 rvs complex  (cytoplasm)